model (mjenior/Klebsiella_2021), a genome-scale metabolic model of Klebsiella pneumoniae subsp. pneumoniae MGH 78578: subsystems with one or two reactions
The model file names no subsystems; reactions are grouped by the subsystem or pathway that their identifiers have in BiGG, VMH, KEGG or MetaCyc, so a group may be only a fragment of its pathway.

- ATP C10H12N5O13P3 + H2O -> ADP C10H12N5O10P2 + H+ + Phosphate in the cytosol. ATP maintenance requirement (EC 3.6.1.5, 3.6.3.34, 3.6.3.20, 3.6.3.53, 3.6.3.8, 3.6.3.32, 3.6.4.12, 3.6.3.48, 3.6.3.40, 3.6.3.9, 3.6.3.23, 3.6.3.22, 3.6.3.54, 3.6.3.1, 3.6.1.8, 3.6.3.29, 3.6.3.17, 3.6.3.50, 3.6.3.39, 3.6.3.19, 3.6.3.4, 3.6.3.35, 3.6.3.16, 3.6.4.4, 3.6.3.37, 3.6.4.8, 3.6.3.31, 3.6.3.6, 3.6.4.5, 3.6.3.52, 3.6.3.2, 3.6.3.14, 3.6.3.51, 3.6.3.25, 3.6.3.38, 3.6.3.33, 3.6.3.43, 3.6.4.10, 3.6.4.13, 3.6.3.3, 3.6.3.10, 3.6.3.24, 3.6.3.44, 3.6.3.15, 3.6.3.5, 3.6.1.3, 3.6.1.15, 3.6.4.2, 3.6.4.3, 3.6.3.42, 3.6.3.11, 3.6.3.28, 3.6.3.30, 3.6.4.1, 3.6.4.11, 3.6.3.47, 3.6.4.6, 3.6.3.36, 3.6.3.21, 3.6.3.12, 3.6.3.18, 3.6.3.26, 3.6.3.27, 3.6.3.7, 3.6.4.9, 3.6.4.7, 3.6.3.46, 3.6.3.41, 3.6.3.49), no gene assigned.
- 0.007 ADP-L-glycero-D-manno-heptose [cytosol] + 0.621 L-Alanine [cytosol] + 0.306 L-Arginine [cytosol] + 0.204 L-Asparagine [cytosol] + 0.31 L-Aspartate [cytosol] + 71.785 ATP C10H12N5O13P3 [cytosol] + 0.0013 Cardiolipin (tetrahexadecanoyl, n-C16:0) [periplasm] + 0.0004 Cardiolipin (tetrahexadec-9-enoyl, n-C16:1) [periplasm] + 0.0002 Cardiolipin (tetraoctadec-11-enoyl, n-C18:1) [periplasm] + 0.117 CTP C9H12N3O14P3 [cytosol] + 0.078 L-Cysteine [cytosol] + 0.017 DATP C10H12N5O12P3 [cytosol] + 0.022 DCTP C9H12N3O13P3 [cytosol] + 0.022 DGTP C10H12N5O13P3 [cytosol] + 0.142 DTDP-L-rhamnose [cytosol] + 0.017 DTTP C10H13N2O14P3 [cytosol] + 0.011 D-Glucosamine 6-phosphate [cytosol] + 0.251 L-Glutamine [cytosol] + 0.304 L-Glutamate [cytosol] + 0.539 Glycine [cytosol] + 0.124 GTP C10H12N5O14P3 [cytosol] + 66.5191 H2O [cytosol] + 0.089 L-Histidine [cytosol] + 0.199 L-Isoleucine [cytosol] + 0.005 3-Deoxy-D-manno-2-octulosonate [cytosol] + 0.383 L-Leucine [cytosol] + 0.0204 2,3,2'3'-Tetrakis(beta-hydroxymyristoyl)-D-glucosaminyl-1,6-beta-D-glucosamine 1,4'-bisphosphate [cytosol] + 0.239 L-Lysine [cytosol] + 0.053 D-Mannose 1-phosphate [cytosol] + 0.095 L-Methionine [cytosol] + 0.011 Two disacharide linked murein units, pentapeptide crosslinked tetrapeptide (A2pm->D-ala) (middle of chain) [periplasm] + 0.01148 Phosphatidylethanolamine (dihexadecanoyl, n-C16:0) [cytosol] + 0.02952 Phosphatidylethanolamine (dihexadecanoyl, n-C16:0) [periplasm] + 0.00364 Phosphatidylethanolamine (dihexadec-9enoyl, n-C16:1) [cytosol] + 0.00936 Phosphatidylethanolamine (dihexadec-9enoyl, n-C16:1) [periplasm] + 0.00224 Phosphatidylethanolamine (dioctadec-11-enoyl, n-C18:1) [cytosol] + 0.00576 Phosphatidylethanolamine (dioctadec-11-enoyl, n-C18:1) [periplasm] + 0.001185 Phosphatidylglycerol (dihexadecanoyl, n-C16:0) [cytosol] + 0.001015 Phosphatidylglycerol (dihexadecanoyl, n-C16:0) [periplasm] + 0.000377 Phosphatidylglycerol (dihexadec-9-enoyl, n-C16:1) [cytosol] + 0.000323 Phosphatidylglycerol (dihexadec-9-enoyl, n-C16:1) [periplasm] + 0.000215 Phosphatidylglycerol (dioctadec-11-enoyl, n-C18:1) [cytosol] + 0.000185 Phosphatidylglycerol (dioctadec-11-enoyl, n-C18:1) [periplasm] + 0.211 L-Phenylalanine [cytosol] + 0.191 L-Proline [cytosol] + 0.444 L-Serine [cytosol] + 0.265 L-Threonine [cytosol] + 0.066 L-Tryptophan [cytosol] + 0.0408 Tetradecanoate (n-C14:0) [cytosol] + 0.066 L-Tyrosine [cytosol] + 0.003 UDPglucose [cytosol] + 0.076 UDPgalactose [cytosol] + 0.001 UDPgalacturonate [cytosol] + 0.107 UTP C9H11N2O15P3 [cytosol] + 0.319 L-Valine [cytosol] -> 71.7 ADP C10H12N5O10P2 [cytosol] + 71.7 H+ [cytosol] + 71.7 Phosphate [cytosol] + 0.51169 Diphosphate [cytosol]. Biomass, no gene assigned.
Subsystem: Biomass and maintenance functions

- 7,8-Dihydrofolate + H+ + NADPH -> NADP+ + 5,6,7,8-Tetrahydrofolate in the cytosol. Dihydrofolate reductase (EC 1.5.1.3), encoded by folA [KPN_00045] or ydgB [KPN_01523].
Subsystem: Cofactor and Prosthetic Group Biosynthesis

- Glyoxylate + H+ + NADH -> Glycolate C2H3O3 + NAD+ in the cytosol. Glycolate dehydrogenase (NAD) (EC 1.1.1.79, 1.1.1.26, 1.1.1.29), encoded by ycdW [KPN_01056] or tkrA [KPN_03915].
Subsystem: Glyoxylate Metabolism

- Formamide + H2O -> Formate + Ammonium in the cytosol. FORAMD (EC 3.5.1.49), encoded by KPN_01770.
Subsystem: Carbohydrates and related molecules

- CO2 + H2O -> H+ + Bicarbonate in the cytosol. HCO3 equilibration reaction (EC 4.2.1.1), encoded by KPN_02014 or yadF [KPN_00134].
Subsystem: Butanoate metabolism

- 2 Undecaprenyl-diphospho-N-acetylmuramoyl-(N-acetylglucosamine)-L-ala-D-glu-meso-2,6-diaminopimeloyl-D-ala-D-ala [cytosol] -> 2 H+ [cytosol] + Two linked disacharide pentapeptide murein units (uncrosslinked, middle of chain) [periplasm] + 2 Undecaprenyl diphosphate [cytosol]. Murein polymerizing transglycosylase, encoded by mrcB [KPN_00164] or pbpC [KPN_02849] or mrcA [KPN_03767].
- Two linked disacharide pentapeptide murein units (uncrosslinked, middle of chain) -> D-Alanine + Two disacharide linked murein units, pentapeptide crosslinked tetrapeptide (A2pm->D-ala) (middle of chain) in the periplasm. Murein crosslinking transpeptidase 1A:(A2pm->D-ala) (periplasm), encoded by mrcB [KPN_00164] or mrcA [KPN_03767] or ftsI [KPN_00088] or mrdA [KPN_00667].
Subsystem: Murein Biosynthesis

- 4 H+ [cytosol] + Sodium [cytosol] + NADH [cytosol] + Ubiquinone-8 [cytosol] -> 3 H+ [periplasm] + Sodium [periplasm] + NAD+ [cytosol] + Ubiquinol-8 [cytosol]. NADH: quinone oxidoreductas, NQR-type, encoded by KPN_00240 and KPN_00243 and KPN_00241 and KPN_00244 and KPN_00242 and KPN_00239.
Subsystem: Transport